AGORA2 Vibrio mimicus VM573: Vitamin B12 metabolism
Organism: Vibrio mimicus VM573
18 reactions and 16 genes.

1. Cobinamide adenyltransferase (CBIAT), EC 2.5.1.17
   ATP + Cobinamide + H+ ⇌ Adenosyl cobinamide + triphosphate(5-)  (cytosol)
   Genes: VMD_RS0119045

2. Adenosyl cobinamide kinase (ADOCBIK), EC 2.7.1.156
   Adenosyl cobinamide + ATP → Adenosyl cobinamide phosphate + ADP + H+  (cytosol)

3. Adenosyl cobinamide phosphate guanyltransferase (ACBIPGT), EC 2.7.1.156
   Adenosyl cobinamide phosphate + GTP + H+ → Adenosine-GDP-cobinamide + Diphosphate  (cytosol)

4. Adenosylcobalamin 5-phosphate synthase (ADOCBLS), EC 3.1.3.73
   Adenosine-GDP-cobinamide + N1-(alpha-D-ribosyl)-5,6-dimethylbenzimidazole → Adenosylcobalamin + GMP + H+  (cytosol)
   Genes: VMD_RS16380

5. precorrin-8X methylmutase (CPC8MM), EC 5.4.1.2
   cobalt-precorrin 8 ⇌ Cobyrinate  (cytosol)
   Genes: VMD_RS11955 or WP_001088331.1

6. Cob(II)yrinate a,c-diamide synthase (glutamine-hydrolysing) (CYRDAS), EC 6.3.1.-
   2 ATP + Cobyrinate + 2 L-glutamine + H2O → 2 ADP + Cob(II)yrinate a,c diamide + 2 L-glutamate + H+ + Diphosphate  (cytosol)
   Genes: DYA86_RS06630 [WP_000182546.1]

7. Oxygen Independent coproporphyrinogen-III oxidase (CPPPGO2), EC 1.3.99.22
   2 S-Adenosyl-L-methionine + Coproporphyrinogen III → 2 CO2 + 2 5-Deoxyadenosine + 2 L-methionine + Protoporphyrinogen IX  (cytosol)
   Genes: VMD_RS02700

8. protoporphyrinogen oxidase (anaerobic) (PPPGO3), EC 1.3.3.4
   3 Fumarate + Protoporphyrinogen IX → Protoporphyrin + 3 Succinate  (cytosol)
   Genes: VMD_RS03340

9. cob(I)yrinic acid a,c-diamide adenosyltransferase (CYRDAAT), EC 2.5.1.17
   ATP + Cob(I)yrinate a,c diamide + H+ → Adenosyl cobyrinate diamide + triphosphate(5-)  (cytosol)
   Genes: VMD_RS0119045

10. adenosylcobyric acid synthase (glutamine-hydrolysing) (ADCYRS), EC 6.3.5.10
   Adenosyl cobyrinate diamide + 4 ATP + 4 L-glutamine + 4 H2O → adenosyl-cobyric acid + 4 ADP + 4 L-glutamate + 4 H+ + 4 phosphate  (cytosol)
   Genes: DYA86_RS06600 [WP_000637672.1] or VMD_RS00360 or VMD_RS05165

11. adenosylcobinamide-phosphate synthase (ADCPS1), EC 6.3.1.10
   adenosyl-cobyric acid + 1-Aminopropan-2-ol + ATP → Adenosyl cobinamide + ADP + H+ + phosphate  (cytosol)
   Genes: VMD_RS13225 or WP_000451117.1

12. adenosylcobinamide-phosphate synthase (ADCPS2), EC 6.3.1.10
   adenosyl-cobyric acid + D-1-Aminopropan-2-ol O-phosphate + ATP → Adenosyl cobinamide phosphate + ADP + H+ + phosphate  (cytosol)
   Genes: VMD_RS13225 or WP_000451117.1

13. precorrin-8X methylmutase (PC8XM), EC 5.4.1.2
   H+ + Precorrin 8 → Hydrogenobyrinate  (cytosol)
   Genes: VMD_RS11955 or WP_001088331.1

14. Hydrogenobyrinate  <=> Hydrogenobyrinate a,c diamide (R05224), EC 6.3.5.9, 6.3.5.11
   2 ATP + 2 L-glutamine + H2O + Hydrogenobyrinate → 2 ADP + 2 L-glutamate + H+ + Hydrogenobyrinate a,c diamide + Diphosphate  (cytosol)
   Genes: DYA86_RS06630 [WP_000182546.1]

15. alpha-ribazole 5-phosphate phosphatase (RZ5PP), EC 3.1.3.-
   N1-(5-Phospho-alpha-D-ribosyl)-5,6-dimethylbenzimidazole + H2O → phosphate + N1-(alpha-D-ribosyl)-5,6-dimethylbenzimidazole  (cytosol)
   Genes: VMD_RS16385 or WP_000628810.1

16. sirohydrochlorin ferrochelatase (SHCHF), EC 2.1.1.107, 1.3.1.76, 4.99.1.4
   Fe2+ + sirohydrochlorin → 3 H+ + Siroheme  (cytosol)
   Genes: VMD_RS10130

17. S adenosyl L methionine uroporphyrinogen III C methyltransferase (UPP3MT3)
   S-Adenosyl-L-methionine + Uroporphyrinogen III ⇌ S-Adenosyl-L-homocysteine + H+ + Precorrin 1  (cytosol)
   Genes: VMD_RS04530

18. S adenosyl L methionine precorrin 1 C methyltransferase (P1CM)
   S-Adenosyl-L-methionine + Precorrin 1 ⇌ S-Adenosyl-L-homocysteine + dihydrosirohydrochlorin  (cytosol)
   Genes: VMD_RS04530

Genes: VMD_RS13225, WP_000451117.1, DYA86_RS06600, VMD_RS00360, VMD_RS05165, VMD_RS16380, VMD_RS0119045, VMD_RS11955, WP_001088331.1, VMD_RS02700, DYA86_RS06630, VMD_RS04530, VMD_RS03340, VMD_RS16385, WP_000628810.1, VMD_RS10130